Starch and sucrose metabolism in an organism or community that the file does not name
Subsystem of MegaModel for ASV00053 from 10 GCFs (ModelSEED/ProjectNotebooks), a genome-scale metabolic model of an organism or community that the file does not name. It holds 6 reactions and 6 genes.
The model file names no subsystems; reactions are grouped by the subsystem or pathway that their identifiers have in BiGG, VMH, KEGG or MetaCyc, so a group may be only a fragment of its pathway.

1. 1,4-beta-D-Glucan glucohydrolase, EC 3.2.1.21
   cellobiose + H2O => 2 D-glucose  (cytosol)
   Genes: SPAF_RS02015

2. beta-glucosidase (methyl-alpha-D-glucoside), EC 3.2.1.21
   alpha-Methyl-D-glucoside + H2O <=> methanol + D-glucose  (cytosol)
   Genes: SPAF_RS02015

3. beta-glucosidase, EC 3.2.1.21
   beta-Methylglucoside + H2O <=> D-glucose + methanol  (cytosol)
   Genes: SPAF_RS02015

4. 3 phospho D glyceroyl phosphate alpha D glucose 1 phosphate 6 phosphotransferase
   3-Phospho-D-glyceroyl phosphate + D-Glucose 1-phosphate <=> 3-Phospho-D-glycerate + Alpha-D-Glucose 1,6-bisphosphate  (cytosol)
   Genes: SPAF_RS04080

5. Alpha-Glucosidase, EC 3.2.1.20
   H2O + Maltose => 2 D-glucose  (cytosol)
   Genes: WP_014712889.1 or WP_041826193.1 or SPAF_RS01465 or WP_014712754.1

6. maltose-6-phosphate hydrolase, EC 3.2.1.122
   Maltose 6-phosphate + H2O => D-Glucose 6-phosphate + D-glucose  (cytosol)